# Nucleotide metabolism - Xanthomonas dyei
KEGG pathway xdy01232
Organism: Xanthomonas dyei (Prokaryotes > Bacteria > other Gammaproteobacteria > Xanthomonas)
Projected from a reference pathway through KEGG orthologs, so not all of it need apply to this organism.
Class: Pathway map

## Deoxyribonucleotide biosynthesis, ADP/GDP/CDP/UDP => dATP/dGTP/dCTP/dUTP (module M00053, complete in this genome)
(1) ADP => dADP. dADP + Thioredoxin disulfide + H2O <=> Thioredoxin + ADP (R02017, EC 1.17.4.1). Catalysed by ribonucleoside-diphosphate reductase alpha chain: NYR95_21460; ribonucleoside-diphosphate reductase beta chain: NYR95_21455.
(2) dADP <=> dATP. ATP + dADP <=> ADP + dATP (R01137, EC 2.7.4.6). Catalysed by nucleoside-diphosphate kinase: ndk (NYR95_11560).
(3) New starting compound: GDP => dGDP. dGDP + Thioredoxin disulfide + H2O <=> GDP + Thioredoxin (R02019, EC 1.17.4.1). Catalysed by ribonucleoside-diphosphate reductase alpha chain: NYR95_21460; ribonucleoside-diphosphate reductase beta chain: NYR95_21455.
(4) dGDP <=> dGTP. ATP + dGDP <=> ADP + dGTP (R01857, EC 2.7.4.6). Catalysed by nucleoside-diphosphate kinase: ndk.
(5) New starting compound: CDP => dCDP. dCDP + Thioredoxin disulfide + H2O <=> Thioredoxin + CDP (R02024, EC 1.17.4.1). Catalysed by ribonucleoside-diphosphate reductase alpha chain: NYR95_21460; ribonucleoside-diphosphate reductase beta chain: NYR95_21455.
(6) dCDP <=> dCTP. ATP + dCDP <=> ADP + dCTP (R02326, EC 2.7.4.6). Catalysed by nucleoside-diphosphate kinase: ndk.
(7) New starting compound: UDP <=> dUDP. dUDP + Thioredoxin disulfide + H2O <=> Thioredoxin + UDP (R02018, EC 1.17.4.1). Catalysed by ribonucleoside-diphosphate reductase alpha chain: NYR95_21460; ribonucleoside-diphosphate reductase beta chain: NYR95_21455.
(8) dUDP <=> dUTP. ATP + dUDP <=> ADP + dUTP (R02331, EC 2.7.4.6). Catalysed by nucleoside-diphosphate kinase: ndk.

## Pyrimidine deoxyribonucleotide biosynthesis, UDP => dTTP (module M00938, complete in this genome)
(1) UDP <=> dUDP. Reaction R02018 (NYR95_21460, NYR95_21455), as in step 7 of module M00053.
(2) dUDP <=> dUTP. Reaction R02331 (ndk), as in step 8 of module M00053.
(3) dUTP => dUMP. dUTP + H2O <=> dUMP + Diphosphate (R02100, EC 3.6.1.23). Catalysed by dUTP diphosphatase: dut (NYR95_20675).
(4) dUMP => dTMP. dUMP + 5,10-Methylenetetrahydrofolate <=> Dihydrofolate + dTMP (R02101, EC 2.1.1.45). Catalysed by thymidylate synthase: NYR95_04985.
(5) dTMP => dTDP. ATP + dTMP <=> ADP + dTDP (R02094, EC 2.7.4.9). Catalysed by dTMP kinase: tmk (NYR95_21095).
(6) dTDP <=> dTTP. ATP + dTDP <=> ADP + dTTP (R02093, EC 2.7.4.6). Catalysed by nucleoside-diphosphate kinase: ndk.

## Guanine ribonucleotide biosynthesis, IMP => GDP,GTP (module M00050, complete in this genome)
(1) IMP => Xanthosine 5'-phosphate. IMP + NAD+ + H2O <=> Xanthosine 5'-phosphate + NADH + H+ (R01130, EC 1.1.1.205). Catalysed by IMP dehydrogenase: guaB (NYR95_12375).
(2) Xanthosine 5'-phosphate => GMP. ATP + Xanthosine 5'-phosphate + Ammonia <=> AMP + Diphosphate + GMP (R01230, EC 6.3.5.2). Catalysed by GMP synthase (glutamine-hydrolysing): guaA (NYR95_12370), NYR95_22230. Alternatively: ATP + Xanthosine 5'-phosphate + L-Glutamine + H2O <=> AMP + Diphosphate + GMP + L-Glutamate (R01231, EC 6.3.5.2). Catalysed by GMP synthase (glutamine-hydrolysing): guaA, NYR95_22230.
(3) GMP <=> GDP. ATP + GMP <=> ADP + GDP (R00332, EC 2.7.4.8). Catalysed by guanylate kinase: gmk (NYR95_17855).
(4) GDP <=> GTP. ATP + GDP <=> ADP + GTP (R00330, EC 2.7.4.6). Catalysed by nucleoside-diphosphate kinase: ndk.

## Pyrimidine ribonucleotide biosynthesis, UMP => UDP/UTP,CDP/CTP (module M00052, complete in this genome)
(1) UMP <=> UDP. ATP + UMP <=> ADP + UDP (R00158, EC 2.7.4.22). Catalysed by uridylate kinase: pyrH (NYR95_08625).
(2) UDP <=> UTP. ATP + UDP <=> ADP + UTP (R00156, EC 2.7.4.6). Catalysed by nucleoside-diphosphate kinase: ndk.
(3) UTP => CTP. ATP + UTP + Ammonia <=> ADP + Orthophosphate + CTP (R00571, EC 6.3.4.2). Catalysed by CTP synthase: NYR95_10040. Alternatively: ATP + UTP + L-Glutamine + H2O <=> ADP + Orthophosphate + CTP + L-Glutamate (R00573, EC 6.3.4.2). Catalysed by CTP synthase: NYR95_10040.
(4) CTP <=> CDP. ATP + CDP <=> ADP + CTP (R00570, EC 2.7.4.6). Catalysed by nucleoside-diphosphate kinase: ndk.

## Adenine ribonucleotide degradation, AMP => Urate (module M00958, complete in this genome)
(1) AMP => IMP. Reaction R00181. No gene is listed for this step.
(2) IMP => Inosine. IMP + H2O <=> Inosine + Orthophosphate (R01126, EC 3.1.3.5). Catalysed by 5'-nucleotidase: NYR95_09455; 5'/3'-nucleotidase: surE (NYR95_10085).
(3) From the substrate of step 1: AMP => Adenosine. AMP + H2O <=> Adenosine + Orthophosphate (R00183, EC 3.1.3.5). Catalysed by 5'-nucleotidase: NYR95_09455; 5'/3'-nucleotidase: surE.
(4) Adenosine => Inosine. Adenosine + H2O <=> Inosine + Ammonia (R01560, EC 3.5.4.4). Catalysed by adenosine deaminase: NYR95_01775; purine-nucleoside/S-methyl-5'-thioadenosine phosphorylase / adenosine deaminase: pgeF (NYR95_16985).
(5) Inosine <=> Hypoxanthine. Inosine + Orthophosphate <=> Hypoxanthine + alpha-D-Ribose 1-phosphate (R01863, EC 2.4.2.1). Catalysed by purine-nucleoside/S-methyl-5'-thioadenosine phosphorylase / adenosine deaminase: pgeF.
(6) Hypoxanthine => Xanthine. Hypoxanthine + NAD+ + H2O <=> Xanthine + NADH + H+ (R01768, EC 1.17.1.4). Catalysed by xanthine dehydrogenase YagR molybdenum-binding subunit: NYR95_06600, NYR95_15590, NYR95_19610; xanthine dehydrogenase YagS FAD-binding subunit: NYR95_06605, NYR95_15595; xanthine dehydrogenase YagT iron-sulfur-binding subunit: NYR95_06610, paoA (NYR95_15600).
(7) Xanthine => Urate. Xanthine + NAD+ + H2O <=> Urate + NADH + H+ (R02103, EC 1.17.1.4). Catalysed by xanthine dehydrogenase YagR molybdenum-binding subunit: NYR95_06600, NYR95_15590, NYR95_19610; xanthine dehydrogenase YagS FAD-binding subunit: NYR95_06605, NYR95_15595; xanthine dehydrogenase YagT iron-sulfur-binding subunit: NYR95_06610, paoA.

## Adenine ribonucleotide biosynthesis, IMP => ADP,ATP (module M00049, complete in this genome)
(1) IMP => N6-(1,2-Dicarboxyethyl)-AMP. GTP + IMP + L-Aspartate <=> GDP + Orthophosphate + N6-(1,2-Dicarboxyethyl)-AMP (R01135, EC 6.3.4.4). Catalysed by adenylosuccinate synthase: NYR95_06380.
(2) N6-(1,2-Dicarboxyethyl)-AMP => AMP. N6-(1,2-Dicarboxyethyl)-AMP <=> Fumarate + AMP (R01083, EC 4.3.2.2). Catalysed by adenylosuccinate lyase: purB (NYR95_09145).
(3) AMP <=> ADP. ATP + AMP <=> 2 ADP (R00127, EC 2.7.4.3). Catalysed by adenylate kinase: NYR95_18080.
(4) ADP <=> ATP. ATP + NDP <=> ADP + Nucleoside triphosphate (R00331, EC 2.7.4.6). Catalysed by nucleoside-diphosphate kinase: ndk.

## Guanine ribonucleotide degradation, GMP => Urate (module M00959, partly present)
(1) GMP => Guanosine. GMP + H2O <=> Guanosine + Orthophosphate (R01227, EC 3.1.3.5). Catalysed by 5'-nucleotidase: NYR95_09455; 5'/3'-nucleotidase: surE.
(2) Guanosine <=> Guanine. Guanosine + Orthophosphate <=> Guanine + alpha-D-Ribose 1-phosphate (R02147, EC 2.4.2.1). Catalysed by purine-nucleoside/S-methyl-5'-thioadenosine phosphorylase / adenosine deaminase: pgeF.
(3) Guanine => Xanthine. Reaction R01676. No gene is listed for this step.
(4) Xanthine => Urate. Reaction R02103 (NYR95_06600, NYR95_15590, NYR95_19610, NYR95_06605, NYR95_15595, NYR95_06610, paoA), as in step 7 of module M00958.

## Further reactions
  AMP => Adenine. AMP + H2O <=> Adenine + D-Ribose 5-phosphate (R00182, EC 3.2.2.4). Catalysed by pyrimidine/purine-5'-nucleotide nucleosidase: ppnN (NYR95_14460).
  Adenine <=> AMP. AMP + Diphosphate <=> Adenine + 5-Phospho-alpha-D-ribose 1-diphosphate (R00190, EC 2.4.2.7). Catalysed by adenine phosphoribosyltransferase: NYR95_12930.
  Hypoxanthine => IMP. IMP + Diphosphate <=> Hypoxanthine + 5-Phospho-alpha-D-ribose 1-diphosphate (R01132, EC 2.4.2.8). Catalysed by hypoxanthine phosphoribosyltransferase: NYR95_08160.
  dGMP => Deoxyguanosine. dGMP + H2O <=> Deoxyguanosine + Orthophosphate (R01968, EC 3.1.3.5). Catalysed by 5'-nucleotidase: NYR95_09455; 5'/3'-nucleotidase: surE.
  Guanine => GMP. GMP + Diphosphate <=> Guanine + 5-Phospho-alpha-D-ribose 1-diphosphate (R01229, EC 2.4.2.8). Catalysed by hypoxanthine phosphoribosyltransferase: NYR95_08160.
  dGMP <=> dGDP. ATP + dGMP <=> ADP + dGDP (R02090, EC 2.7.4.8). Catalysed by guanylate kinase: gmk.
  CMP => Cytosine. CMP + H2O <=> Cytosine + D-Ribose 5-phosphate (R00510, EC 3.2.2.10). Catalysed by pyrimidine/purine-5'-nucleotide nucleosidase: ppnN.
  Cytosine => Uracil. Cytosine + H2O <=> Uracil + Ammonia (R00974, EC 3.5.4.1). Catalysed by cytosine/creatinine deaminase: NYR95_03800.
  Uracil => UMP. UMP + Diphosphate <=> Uracil + 5-Phospho-alpha-D-ribose 1-diphosphate (R00966, EC 2.4.2.9). Catalysed by uracil phosphoribosyltransferase: upp (NYR95_13795).
  UMP => Uridine. UMP + H2O <=> Uridine + Orthophosphate (R00963, EC 3.1.3.5). Catalysed by 5'-nucleotidase: NYR95_09455; 5'/3'-nucleotidase: surE.
  UMP => Uracil. UMP + H2O <=> Uracil + D-Ribose 5-phosphate (R12955, EC 3.2.2.10). Catalysed by pyrimidine/purine-5'-nucleotide nucleosidase: ppnN.
  CMP => Cytidine. CMP + H2O <=> Cytidine + Orthophosphate (R00511, EC 3.1.3.5). Catalysed by 5'-nucleotidase: NYR95_09455; 5'/3'-nucleotidase: surE.
  CMP <=> CDP. ATP + CMP <=> ADP + CDP (R00512, EC 2.7.4.25). Catalysed by CMP/dCMP kinase: cmk (NYR95_12435).
  dUMP => dUDP. ATP + dUMP <=> ADP + dUDP (R02098, EC 2.7.4.9). Catalysed by dTMP kinase: tmk.
  dUMP => Deoxyuridine. dUMP + H2O <=> Deoxyuridine + Orthophosphate (R02102, EC 3.1.3.5). Catalysed by 5'-nucleotidase: NYR95_09455; 5'/3'-nucleotidase: surE.
  Deoxyuridine => dUMP. ATP + Deoxyuridine <=> ADP + dUMP (R02099, EC 2.7.1.21). Catalysed by thymidine kinase: NYR95_22550.
  dCMP => Deoxycytidine. dCMP + H2O <=> Deoxycytidine + Orthophosphate (R01664, EC 3.1.3.5). Catalysed by 5'-nucleotidase: NYR95_09455; 5'/3'-nucleotidase: surE.
  dCMP <=> dCDP. ATP + dCMP <=> ADP + dCDP (R01665, EC 2.7.4.25). Catalysed by CMP/dCMP kinase: cmk.
  dCTP => dUTP. dCTP + H2O <=> dUTP + Ammonia (R02325, EC 3.5.4.13). Catalysed by dCTP deaminase: dcd (NYR95_14845).
  dTMP => Thymidine. dTMP + H2O <=> Thymidine + Orthophosphate (R01569, EC 3.1.3.5). Catalysed by 5'-nucleotidase: NYR95_09455; 5'/3'-nucleotidase: surE.
  Thymidine => dTMP. ATP + Thymidine <=> ADP + dTMP (R01567, EC 2.7.1.21). Catalysed by thymidine kinase: NYR95_22550.
  dTMP => Thymine. dTMP + H2O <=> Thymine + 2-Deoxy-D-ribose 1-phosphate (R12956, EC 3.2.2.10). Catalysed by pyrimidine/purine-5'-nucleotide nucleosidase: ppnN.
  dTTP => dTMP. dTTP + H2O <=> dTMP + Diphosphate (R11323, EC 3.6.1.9, 3.6.1.-). Catalysed by nucleoside triphosphate diphosphatase: mazG (NYR95_16085); nucleoside triphosphate pyrophosphatase: NYR95_15020.
  Adenosine <=> AMP. ATP + Adenosine <=> ADP + AMP (R00185, EC 2.7.1.20). Catalysed by adenosine kinase: NYR95_03930.
  Adenosine <=> Adenine. Adenosine + Orthophosphate <=> Adenine + alpha-D-Ribose 1-phosphate (R01561, EC 2.4.2.1). Catalysed by purine-nucleoside/S-methyl-5'-thioadenosine phosphorylase / adenosine deaminase: pgeF.
  Xanthine => Xanthosine 5'-phosphate. Xanthosine 5'-phosphate + Diphosphate <=> Xanthine + 5-Phospho-alpha-D-ribose 1-diphosphate (R02142, EC 2.4.2.8). Catalysed by hypoxanthine phosphoribosyltransferase: NYR95_08160.
  Xanthosine 5'-phosphate => Xanthosine. Xanthosine 5'-phosphate + H2O <=> Xanthosine + Orthophosphate (R02719, EC 3.1.3.5). Catalysed by 5'-nucleotidase: NYR95_09455; 5'/3'-nucleotidase: surE.
  ATP => AMP. ATP + H2O <=> AMP + Diphosphate (R00087, EC 3.6.1.9). Catalysed by nucleoside triphosphate diphosphatase: mazG.
  GTP => GMP. GTP + H2O <=> GMP + Diphosphate (R00426, EC 3.6.1.9). Catalysed by nucleoside triphosphate diphosphatase: mazG.
  UTP => UMP. UTP + H2O <=> UMP + Diphosphate (R00662, EC 3.6.1.9, 3.6.1.-). Catalysed by nucleoside triphosphate diphosphatase: mazG; nucleoside triphosphate pyrophosphatase: NYR95_15020; UTP pyrophosphatase: NYR95_08260.
  CTP => CMP. CTP + H2O <=> CMP + Diphosphate (R00515, EC 3.6.1.9, 3.6.1.-). Catalysed by nucleoside triphosphate diphosphatase: mazG; nucleoside triphosphate pyrophosphatase: NYR95_15020.
  XTP => Xanthosine 5'-phosphate. XTP + H2O <=> Xanthosine 5'-phosphate + Diphosphate (R02720, EC 3.6.1.66). Catalysed by XTP/dITP diphosphohydrolase: rdgB (NYR95_17875).
  dIDP <=> dITP. ATP + dIDP <=> ADP + dITP (R03530, EC 2.7.4.6). Catalysed by nucleoside-diphosphate kinase: ndk.
  dITP => 2'-Deoxyinosine 5'-phosphate. dITP + H2O <=> 2'-Deoxyinosine 5'-phosphate + Diphosphate (R03531, EC 3.6.1.66). Catalysed by XTP/dITP diphosphohydrolase: rdgB.
  2'-Deoxyinosine 5'-phosphate => Deoxyinosine. 2'-Deoxyinosine 5'-phosphate + H2O <=> Deoxyinosine + Orthophosphate (R12958, EC 3.1.3.5). Catalysed by 5'-nucleotidase: NYR95_09455; 5'/3'-nucleotidase: surE.
  IDP <=> ITP. ATP + IDP <=> ADP + ITP (R00722, EC 2.7.4.6). Catalysed by nucleoside-diphosphate kinase: ndk.
  dAMP <=> dADP. ATP + dAMP <=> ADP + dADP (R01547, EC 2.7.4.3). Catalysed by adenylate kinase: NYR95_18080.
  dAMP => Deoxyadenosine. dAMP + H2O <=> Deoxyadenosine + Orthophosphate (R02088, EC 3.1.3.5). Catalysed by 5'-nucleotidase: NYR95_09455; 5'/3'-nucleotidase: surE.
  Deoxyadenosine => Deoxyinosine. Deoxyadenosine + H2O <=> Deoxyinosine + Ammonia (R02556, EC 3.5.4.4). Catalysed by adenosine deaminase: NYR95_01775.

## Modules complete in this genome
  Adenine ribonucleotide biosynthesis, IMP => ADP,ATP (M00049)
  Guanine ribonucleotide biosynthesis, IMP => GDP,GTP (M00050)
  Pyrimidine ribonucleotide biosynthesis, UMP => UDP/UTP,CDP/CTP (M00052)
  Deoxyribonucleotide biosynthesis, ADP/GDP/CDP/UDP => dATP/dGTP/dCTP/dUTP (M00053)
  Pyrimidine deoxyribonucleotide biosynthesis, UDP => dTTP (M00938)
  Adenine ribonucleotide degradation, AMP => Urate (M00958)
